One subsystem of Lahtvee2016 - Automatically generated model for S. cerevisiae - osmo600_1 (BioModels MODEL1511100015), a genome-scale metabolic model of Saccharomyces cerevisiae: 3 reactions.

1. Dihydrofolate reductase, EC 1.5.1.3
   dihydrofolate + NADPH => tetrahydrofolate + NADP(+)  (cytosol)

2. 5-formyltetrahydrofolate cyclo-ligase, EC 6.3.3.2
   ATP + 10-formyltetrahydrofolate => ADP + 5-methyltetrahydrofolate + phosphate  (cytosol)

3. Dihydrofolate reductase, EC 1.5.1.3
   dihydrofolate + NADPH => tetrahydrofolate + NADP(+)  (mitochondria)

Subsystem: Folate metabolism